# Selenocompound metabolism - Haemophilus influenzae CGSHiCZ412602
KEGG pathway hia00450
Organism: Haemophilus influenzae CGSHiCZ412602 (Prokaryotes > Bacteria > other Gammaproteobacteria > Haemophilus)
Projected from a reference pathway through KEGG orthologs, so not all of it need apply to this organism.
Class: Metabolism > Metabolism of other amino acids

[Reactions]
* Hydrogen selenide => Selenophosphoric acid. ATP + Hydrogen selenide + H2O <=> AMP + Selenophosphoric acid + Orthophosphate (R03595, EC 2.7.9.3). Catalysed by selenide, water dikinase: H733_0089.
* L-Seryl-tRNA(Sec) + Selenophosphoric acid => L-Selenocysteinyl-tRNA(Sec). L-Seryl-tRNA(Sec) + Selenophosphoric acid <=> L-Selenocysteinyl-tRNA(Sec) + Orthophosphate (R08219, EC 2.9.1.1). Catalysed by L-seryl-tRNA(Ser) seleniumtransferase: H733_0609.
* L-Selenocysteine => L-Selenocystathionine. O-Phosphorylhomoserine + L-Selenocysteine <=> L-Selenocystathionine + Orthophosphate (R04944, EC 2.5.1.48). Catalysed by cystathionine gamma-synthase: H733_0649.
* L-Selenocystathionine => Selenohomocysteine. L-Selenocystathionine + H2O <=> Selenohomocysteine + Ammonia + Pyruvate (R04941, EC 4.4.1.13). Catalysed by cysteine-S-conjugate beta-lyase: H733_0008; cysteine-S-conjugate beta-lyase: H733_1344.
* Selenohomocysteine => L-Selenomethionine. Selenohomocysteine + 5-Methyltetrahydropteroyltri-L-glutamate <=> L-Selenomethionine + Tetrahydropteroyltri-L-glutamate (R09365, EC 2.1.1.14). Catalysed by 5-methyltetrahydropteroyltriglutamate--homocysteine methyltransferase: H733_0783.
* L-Selenomethionine => Selenomethionyl-tRNA(Met). ATP + L-Selenomethionine + tRNA(Met) <=> AMP + Diphosphate + Selenomethionyl-tRNA(Met) (R04773, EC 6.1.1.10). Catalysed by methionyl-tRNA synthetase: H733_0888.
* L-Selenocysteine => L-Selenocystathionine. O-Succinyl-L-homoserine + L-Selenocysteine <=> L-Selenocystathionine + Succinate (R04946, EC 2.5.1.48). Catalysed by cystathionine gamma-synthase: H733_0649.
* Selenite => Hydrogen selenide. Hydrogen selenide + 3 NADP+ + 3 H2O <=> Selenite + 3 NADPH + 5 H+ (R03596, EC 1.8.1.9). Catalysed by thioredoxin reductase (NADPH): H733_1297.
* Methylselenic acid => Methaneselenol. 2 NADPH + 2 H+ + Methylselenic acid <=> 2 NADP+ + 2 H2O + Methaneselenol (R09372, EC 1.8.1.9). Catalysed by thioredoxin reductase (NADPH): H733_1297.
